One subsystem of DL (cumbof/muODE), a genome-scale metabolic model of an organism or community that the file does not name: 18 reactions and 4 genes.

reaction | equation | compartment | EC | gene rule | PMID
(S)-malate:NAD+ oxidoreductase | NAD + L-Malate <=> H+ + NADH + Oxaloacetate | cytosol | 1.1.1.37 | - | -
acetyl-CoA:oxaloacetate C-acetyltransferase (thioester-hydrolysing) | H2O + Acetyl-CoA + Oxaloacetate => H+ + CoA + Citrate | cytosol | 2.3.3.3, 2.3.3.16, 2.3.3.1 | CP102280_1_1278 | -
citrate hydroxymutase | Citrate <=> Isocitrate | cytosol | 4.2.1.3 | CP102280_1_2582 | -
Isocitrate:NADP+ oxidoreductase (decarboxylating) | NADP + Isocitrate => CO2 + NADPH + 2-Oxoglutarate | cytosol | 1.1.1.42 | CP102280_1_1280 | -
2-Oxoglutarate dehydrogenase complex | NAD + 2-Oxoglutarate + CoA => CO2 + NADH + Succinyl-CoA | cytosol | 1.8.1.4 | CP102280_1_1710 | -
Isocitrate:NADP+ oxidoreductase (decarboxylating) | NADP + Isocitrate <=> H+ + NADPH + Oxalosuccinate | cytosol | 1.1.1.42 | CP102280_1_1280 | -
oxalosuccinate carboxy-lyase (2-oxoglutarate-forming) | H+ + Oxalosuccinate => CO2 + 2-Oxoglutarate | cytosol | 1.1.1.42 | CP102280_1_1280 | -
Isocitrate:NADP+ oxidoreductase | NADP + D-threo-Isocitric acid <=> H+ + NADPH + Oxalosuccinate | cytosol | 1.1.1.42 | CP102280_1_1280 | -
Isocitrate:NADP+ oxidoreductase | NADP + D-erythro-Isocitric acid <=> H+ + NADPH + Oxalosuccinate | cytosol | 1.1.1.42 | CP102280_1_1280 | -
isocitrate hydro-lyase (cis-aconitate-forming) | Isocitrate <=> H2O + cis-Aconitate | cytosol | 4.2.1.3 | CP102280_1_2582 | -
citrate hydro-lyase (cis-aconitate-forming) | Citrate <=> H2O + cis-Aconitate | cytosol | 4.2.1.3 | CP102280_1_2582 | -
isocitrate hydro-lyase (cis-aconitate-forming) | D-threo-Isocitric acid <=> H2O + cis-Aconitate | cytosol | 4.2.1.3 | CP102280_1_2582 | -
isocitrate hydro-lyase (cis-aconitate-forming) | D-erythro-Isocitric acid <=> H2O + cis-Aconitate | cytosol | 4.2.1.3 | CP102280_1_2582 | -
citrate hydroxymutase | Citrate <=> D-threo-Isocitric acid | cytosol | 4.2.1.3 | CP102280_1_2582 | -
Isocitrate:NADP+ oxidoreductase (decarboxylating) | NADP + D-threo-Isocitric acid => CO2 + NADPH + 2-Oxoglutarate | cytosol | 1.1.1.42 | CP102280_1_1280 | -
citrate hydroxymutase | Citrate <=> D-erythro-Isocitric acid | cytosol | 4.2.1.3 | CP102280_1_2582 | -
Isocitrate:NADP+ oxidoreductase (decarboxylating) | NADP + D-erythro-Isocitric acid => CO2 + NADPH + 2-Oxoglutarate | cytosol | 1.1.1.42 | CP102280_1_1280 | -
3-(3,5-Diiodo-4-hydroxyphenyl)lactate:NAD+ oxidoreductase | NAD + 3-(3,5-Diiodo-4-hydroxyphenyl)lactate <=> H+ + NADH + 3,5-Diiodo-4-hydroxyphenylpyruvate | cytosol | 1.1.1.37 | - | -

Genes: CP102280_1_1280, CP102280_1_1278, CP102280_1_2582, CP102280_1_1710

Subsystem: TCA cycle I (prokaryotic)